# Glyoxylate and dicarboxylate metabolism - Mucilaginibacter sp. KACC 22063
KEGG pathway muci00630
Organism: Mucilaginibacter sp. KACC 22063 (Prokaryotes > Bacteria > Bacteroidota > Mucilaginibacter)
Derived from the reference map by orthology, which does not show that the pathway is active here.
Only part of this genome's gene assignments is listed here.
Class: Metabolism > Carbohydrate metabolism

[Reactions]
* Glycine => Ammonia. Glycine + Tetrahydrofolate + NAD+ <=> 5,10-Methylenetetrahydrofolate + Ammonia + CO2 + NADH + H+ (R01221, EC 1.4.1.27). Catalysed by dihydrolipoyl dehydrogenase: lpdA (PQ461_05815), lpdA (PQ461_08060); glycine cleavage system T protein (aminomethyltransferase): gcvT (PQ461_00300).
* Acetate => Acetyl-CoA. ATP + Acetate + CoA <=> AMP + Diphosphate + Acetyl-CoA (R00235, EC 6.2.1.1). Catalysed by acetyl-CoA synthetase: acs (PQ461_05865).
